Pantothenate and CoA biosynthesis in Desulfosporosinus acidiphilus (strain DSM 22704 / JCM 16185 / SJ4)
Subsystem of Path2Models BMID000000142684, a genome-scale metabolic model of Desulfosporosinus acidiphilus (strain DSM 22704 / JCM 16185 / SJ4). It holds 20 reactions and 21 genes.
The model assigns no subsystems; reactions are grouped by the KEGG pathway of their KEGG reaction, so a group may be only a fragment of its pathway. Arrows are two-way because the pipeline did not curate directions.

- H2O + 5,6-dihydrouracil <-> H(+) + N-carbamoyl-beta-alaninate in the intracellular. 5,6-Dihydrouracil amidohydrolase (EC 3.5.2.2), encoded by Desaci_2055.
- H(+) + 2 pyruvate <-> CO(2) + 2-acetyllactate in the intracellular. pyruvate:pyruvate acetaldehydetransferase (decarboxylating) (EC 2.2.1.6, 4.1.3.18), encoded by Desaci_1125 or Desaci_1126 or Desaci_3253 or Desaci_3254.
- H(+) + 2-acetyllactate + NADPH <-> NADP(+) + 2,3-dihydroxy-3-methylbutanoate in the intracellular. 2,3-Dihydroxy-3-methylbutanoate:NADP+ oxidoreductase (isomerizing) (EC 1.1.1.86), encoded by Desaci_3252.
- 2,3-dihydroxy-3-methylbutanoate <-> H2O + 3-methyl-2-oxobutanoate in the intracellular. 2,3-Dihydroxy-3-methylbutanoate hydro-lyase (EC 4.2.1.9), encoded by Desaci_0757.
- 3-methyl-2-oxobutanoate + L-glutamate <-> L-valine zwitterion + 2-oxoglutarate in the intracellular. L-Valine:2-oxoglutarate aminotransferase (EC 2.6.1.42, 2.6.1.6), encoded by Desaci_3255 or Desaci_3322 or Desaci_4535.
- (6R)-5,10-methylenetetrahydrofolate + H2O + 3-methyl-2-oxobutanoate <-> (6S)-5,6,7,8-tetrahydrofolate + 2-dehydropantoate in the intracellular. 5,10-Methylenetetrahydrofolate:3-methyl-2-oxobutanoate hydroxymethyltransferase (EC 2.1.2.11), encoded by Desaci_2174 or Desaci_3080.
- H(+) + NADPH + 2-dehydropantoate <-> NADP(+) + (R)-pantoate in the intracellular. (R)-Pantoate:NADP+ 2-oxidoreductase (EC 1.1.1.169), encoded by Desaci_0332 or Desaci_1095.
- H(+) + diphosphate(3-) + AMP + (R)-pantothenate <-> beta-alanine zwitterion + ATP + (R)-pantoate in the intracellular. (R)-Pantoate:beta-alanine ligase (AMP-forming) (EC 6.3.2.1), encoded by Desaci_0086.
- H(+) + L-aspartate(1-) <-> CO(2) + beta-alanine zwitterion in the intracellular. L-aspartate 1-carboxy-lyase (beta-alanine-forming) (EC 4.1.1.11, 4.1.1.15), encoded by Desaci_0087.
- H2O + (R)-pantothenate <-> beta-alanine zwitterion + (R)-pantoate in the intracellular. Pantothenate amidohydrolase (EC 3.5.1.22), encoded by Desaci_0086.
- H(+) + N-[(R)-4-phosphonatopantothenoyl]-L-cysteinate <-> CO(2) + D-pantetheine 4'-phosphate in the intracellular. N-[(R)-4'-Phosphopantothenoyl]-L-cysteine carboxy-lyase (EC 4.1.1.36), encoded by Desaci_3695.
- H(+) + D-pantetheine 4'-phosphate + ADP <-> pantetheine + ATP in the intracellular. ATP:pantothenate 4'-phosphotransferase (EC 2.7.1.33, 2.7.1.34), encoded by Desaci_0090.
- H(+) + ATP + D-pantetheine 4'-phosphate <-> diphosphate(3-) + 3'-dephospho-CoA(2-) in the intracellular. ATP:pantetheine-4'-phosphate adenylyltransferase (EC 2.7.7.3), encoded by Desaci_1769.
- H(+) + CoA + ADP <-> ATP + 3'-dephospho-CoA(2-) in the intracellular. ATP:dephospho-CoA 3'-phosphotransferase (EC 2.7.1.24), encoded by Desaci_3284.
- H2O + 3'-dephospho-CoA(2-) <-> 2 H(+) + AMP + D-pantetheine 4'-phosphate in the intracellular. Dephospho-CoA nucleotidohydrolase (EC 3.6.1.9), encoded by Desaci_1769.
- H(+) + diphosphate(3-) + AMP + N-[(R)-4-phosphonatopantothenoyl]-L-cysteinate <-> ATP + (R)-4'-phosphopantothenate + L-cysteine zwitterion in the intracellular. (R)-4'-Phosphopantothenate:L-cysteine ligase (EC 6.3.2.5), encoded by Desaci_3695.
- (R)-4'-phosphopantothenate + L-cysteine zwitterion + CTP(3-) <-> H(+) + diphosphate(3-) + CMP + N-[(R)-4-phosphonatopantothenoyl]-L-cysteinate in the intracellular. (R)-4'-Phosphopantothenate:L-cysteine ligase (EC 6.3.2.5), encoded by Desaci_3695.
- H(+) + N-[(R)-4-phosphonatopantothenoyl]-L-cysteinate + ADP <-> ATP + N-[(R)-pantothenoyl]-L-cysteinate in the intracellular. ATP:pantothenate 4'-phosphotransferase (EC 2.7.1.33), encoded by Desaci_0090.
- H(+) + (R)-4'-phosphopantothenate + ADP <-> ATP + (R)-pantothenate in the intracellular. ATP:pantothenate 4'-phosphotransferase (EC 2.7.1.33), encoded by Desaci_0090.
- CoA + apo-[acyl-carrier protein] <-> adenosine 3',5'-bisphosphate + holo-[acyl-carrier protein] in the intracellular. CoA:apo-[acyl-carrier-protein] pantetheinephosphotransferase (EC 2.7.8.-, 2.7.8.7), encoded by Desaci_0735.

Genes: Desaci_2055, Desaci_3255, Desaci_3322, Desaci_4535, Desaci_0757, Desaci_1125, Desaci_1126, Desaci_3253, Desaci_3254, Desaci_0086, Desaci_0087, Desaci_3284, Desaci_0735, Desaci_0090, Desaci_3695, Desaci_0332, Desaci_1095, Desaci_2174, Desaci_3080, Desaci_3252, Desaci_1769